A KEGG organism pathway
Organism: Lentilactobacillus curieae (Prokaryotes > Bacteria > Bacilli > Lentilactobacillus)
Derived from the reference map by orthology, which does not show that the pathway is active here.

[Reaction sequence 1]
Step 1: L-Glutamate => N-Acetyl-L-glutamate. Acetyl-CoA + L-Glutamate <=> CoA + N-Acetyl-L-glutamate (R00259, EC 2.3.1.1). Catalysed by glutamate N-acetyltransferase / amino-acid N-acetyltransferase: PL11_002620.
Step 2: N-Acetyl-L-glutamate => N-Acetyl-L-glutamate 5-phosphate. ATP + N-Acetyl-L-glutamate <=> ADP + N-Acetyl-L-glutamate 5-phosphate (R02649, EC 2.7.2.8). Catalysed by acetylglutamate kinase: PL11_002615.
Step 3: N-Acetyl-L-glutamate 5-phosphate => N-Acetyl-L-glutamate 5-semialdehyde. N-Acetyl-L-glutamate 5-semialdehyde + Orthophosphate + NADP+ <=> N-Acetyl-L-glutamate 5-phosphate + NADPH + H+ (R03443, EC 1.2.1.38). Catalysed by N-acetyl-gamma-glutamyl-phosphate reductase: PL11_002625.
Step 4: N-Acetyl-L-glutamate 5-semialdehyde => N-Acetylornithine. N-Acetylornithine + 2-Oxoglutarate <=> N-Acetyl-L-glutamate 5-semialdehyde + L-Glutamate (R02283, EC 2.6.1.11). Catalysed by acetylornithine/N-succinyldiaminopimelate aminotransferase: argD (PL11_002610).
Step 5: N-Acetylornithine => L-Ornithine. N-Acetylornithine + L-Glutamate <=> L-Ornithine + N-Acetyl-L-glutamate (R02282, EC 2.3.1.35). Catalysed by glutamate N-acetyltransferase / amino-acid N-acetyltransferase: PL11_002620.

[Further reactions]
* Pyruvate => (S)-2-Acetolactate. (S)-2-Acetolactate + CO2 <=> 2 Pyruvate (R00226, EC 2.2.1.6). Catalysed by acetolactate synthase I/II/III large subunit: PL11_001185.
* 3-Methyl-2-oxobutanoic acid <=> L-Valine. L-Valine + 2-Oxoglutarate <=> 3-Methyl-2-oxobutanoic acid + L-Glutamate (R01214, EC 2.6.1.42). Catalysed by branched-chain amino acid aminotransferase: PL11_000735.
* 2-Oxobutanoate => (S)-2-Aceto-2-hydroxybutanoate. Pyruvate + 2-Oxobutanoate <=> (S)-2-Aceto-2-hydroxybutanoate + CO2 (R08648, EC 2.2.1.6). Catalysed by acetolactate synthase I/II/III large subunit: PL11_001185.
* (S)-3-Methyl-2-oxopentanoic acid <=> L-Isoleucine. L-Isoleucine + 2-Oxoglutarate <=> (S)-3-Methyl-2-oxopentanoic acid + L-Glutamate (R02199, EC 2.6.1.42). Catalysed by branched-chain amino acid aminotransferase: PL11_000735.
* Isocitrate => Oxalosuccinate. Isocitrate + NADP+ <=> Oxalosuccinate + NADPH + H+ (R01899, EC 1.1.1.42). Catalysed by isocitrate dehydrogenase: PL11_005605.
* Oxalosuccinate => 2-Oxoglutarate. Oxalosuccinate <=> 2-Oxoglutarate + CO2 (R00268, EC 1.1.1.42). Catalysed by isocitrate dehydrogenase: PL11_005605.
* Isocitrate => 2-Oxoglutarate. Isocitrate + NADP+ <=> 2-Oxoglutarate + CO2 + NADPH + H+ (R00267, EC 1.1.1.42). Catalysed by isocitrate dehydrogenase: PL11_005605.
* L-Aspartate => 4-Phospho-L-aspartate. ATP + L-Aspartate <=> ADP + 4-Phospho-L-aspartate (R00480, EC 2.7.2.4). Catalysed by aspartate kinase: PL11_004285, PL11_005260.
* 4-Phospho-L-aspartate => L-Aspartate 4-semialdehyde. L-Aspartate 4-semialdehyde + Orthophosphate + NADP+ <=> 4-Phospho-L-aspartate + NADPH + H+ (R02291, EC 1.2.1.11). Catalysed by aspartate-semialdehyde dehydrogenase: PL11_005295.
* 2-Oxoglutarate => Succinyl-CoA. 2-Oxoglutarate + CoA + NAD+ <=> Succinyl-CoA + CO2 + NADH + H+ (R08549, EC 1.2.1.105). Catalysed by dihydrolipoyl dehydrogenase: PL11_000595.
* 2-Oxoadipate => Glutaryl-CoA. 2-Oxoadipate + CoA + NAD+ <=> Glutaryl-CoA + CO2 + NADH + H+ (R01933, EC 1.2.1.-). Catalysed by dihydrolipoyl dehydrogenase: PL11_000595.
* 2-Oxoadipate <=> L-2-Aminoadipate. L-2-Aminoadipate + 2-Oxoglutarate <=> 2-Oxoadipate + L-Glutamate (R01939, EC 2.6.1.39). Catalysed by 2-aminoadipate transaminase: PL11_004410.
* Pyruvate => Acetyl-CoA. Pyruvate + CoA + NAD+ <=> Acetyl-CoA + CO2 + NADH + H+ (R00209, EC 1.2.1.104). Catalysed by pyruvate dehydrogenase E1 component subunit alpha: PL11_000610; pyruvate dehydrogenase E1 component subunit beta: PL11_000605; dihydrolipoyl dehydrogenase: PL11_000595; pyruvate dehydrogenase E2 component (dihydrolipoyllysine-residue acetyltransferase): PL11_000600.
* (S)-2-Acetolactate => (R)-Acetoin. (S)-2-Acetolactate <=> (R)-Acetoin + CO2 (R02948, EC 4.1.1.5). Catalysed by acetolactate decarboxylase: PL11_001180.
* 3-Methyl-2-oxobutanoic acid => 2-Methylpropanoyl-CoA. 3-Methyl-2-oxobutanoic acid + CoA + NAD+ <=> 2-Methylpropanoyl-CoA + CO2 + NADH + H+ (R01210, EC 1.2.1.25). Catalysed by dihydrolipoyl dehydrogenase: PL11_000595.
* 2-Oxobutanoate <=> (S)-2-Aminobutanoate. (S)-2-Aminobutanoate + 2-Oxoglutarate <=> 2-Oxobutanoate + L-Glutamate (R10991, EC 2.6.1.42). Catalysed by branched-chain amino acid aminotransferase: PL11_000735.
* (S)-3-Methyl-2-oxopentanoic acid => (S)-2-Methylbutanoyl-CoA. (S)-3-Methyl-2-oxopentanoic acid + CoA + NAD+ <=> (S)-2-Methylbutanoyl-CoA + CO2 + NADH + H+ (R03171, EC 1.2.1.25). Catalysed by dihydrolipoyl dehydrogenase: PL11_000595.
* 4-Methyl-2-oxopentanoate <=> L-Leucine. L-Leucine + 2-Oxoglutarate <=> 4-Methyl-2-oxopentanoate + L-Glutamate (R01090, EC 2.6.1.42). Catalysed by branched-chain amino acid aminotransferase: PL11_000735.
* 4-Methyl-2-oxopentanoate => 3-Methylbutanoyl-CoA. 4-Methyl-2-oxopentanoate + CoA + NAD+ <=> 3-Methylbutanoyl-CoA + CO2 + NADH + H+ (R01651, EC 1.2.1.25). Catalysed by dihydrolipoyl dehydrogenase: PL11_000595.
* L-Alanine <=> Pyruvate. L-Alanine + Glyoxylate <=> Pyruvate + Glycine (R00369, EC 2.6.1.-). Catalysed by 2-aminoadipate transaminase: PL11_004410.
* Links 2-Oxo-5-methylthiopentanoic acid and Homomethionine. 2-Oxo-5-methylthiopentanoic acid + L-Amino acid <=> Homomethionine + 2-Oxo acid (R08622, EC 2.6.1.-). Catalysed by branched-chain amino acid aminotransferase: PL11_000735.
* Links 2-Oxo-6-methylthiohexanoic acid and Dihomomethionine. 2-Oxo-6-methylthiohexanoic acid + L-Amino acid <=> Dihomomethionine + 2-Oxo acid (R08626, EC 2.6.1.-). Catalysed by branched-chain amino acid aminotransferase: PL11_000735.

Name of this pathway: 2-Oxocarboxylic acid metabolism - Lentilactobacillus curieae
KEGG pathway lcu01210
Class: Pathway map

2-Oxocarboxylic acids, also called 2-oxo acids and alpha-keto acids, are the most elementary set of metabolites that includes pyruvate (2-oxopropanoate), 2-oxobutanoate, oxaloacetate (2-oxosuccinate) and 2-oxoglutarate. This diagram illustrates the architecture of chain extension and modification reaction modules for 2-oxocarboxylic acids. The chain extension module RM001 is a tricarboxylic pathway where acetyl-CoA derived carbon is used to extend the chain length by one. The chain modification modules RM002 (including RM032) and RM033, together with a reductive amination step (RC00006 or RC00036), generate basic and branched-chain amino acids, respectively. The modification module RM030 is used in the biosynthesis of glucosinolates, a class of plant secondary metabolites, for conversion to oxime followed by addition of thio-glucose moiety. Furthermore, the chain extension from 2-oxoadipate to 2-oxosuberate is followed by coenzyme B biosynthesis in methonogenic archaea.

[Modules complete in this genome]
* Ornithine biosynthesis, glutamate => ornithine (M00028)
* Pyruvate oxidation, pyruvate => acetyl-CoA (M00307)

[Related pathways]
* Citrate cycle (TCA cycle); Arginine biosynthesis; Alanine, aspartate and glutamate metabolism; Glycine, serine and threonine metabolism; Cysteine and methionine metabolism; Valine, leucine and isoleucine biosynthesis; Lysine biosynthesis; Lysine degradation; Pyruvate metabolism; Propanoate metabolism; Methane metabolism
